One subsystem of bin_101 (msysbio/microbetag), a genome-scale metabolic model of an organism or community that the file does not name: 4 reactions and 3 genes.
The model file names no subsystems; reactions are grouped by the subsystem or pathway that their identifiers have in BiGG, VMH, KEGG or MetaCyc, so a group may be only a fragment of its pathway.

1. Glyceraldehyde-3-phosphate dehydrogenase
   Glyceraldehyde 3-phosphate + NAD+ + Phosphate -> 3-Phospho-D-glyceroyl phosphate + NADH + H+  (cytosol)
   Genes: c_000000011028_33

2. Isocitrate:NADP+ oxidoreductase (decarboxylating)
   Isocitrate + NADP+ <-> H+ + NADPH + Oxalosuccinate  (cytosol)
   Genes: c_000000050875_9

3. Oxalosuccinate carboxy-lyase (2-oxoglutarate-forming)
   H+ + Oxalosuccinate -> 2-Oxoglutarate + CO2  (cytosol)
   Genes: c_000000050875_9

4. Phosphofructokinase (s7p)
   ATP + Sedoheptulose 7-phosphate -> ADP + Sedoheptulose 1,7-bisphosphate + H+  (cytosol)
   Genes: c_000000009675_4

Genes: c_000000011028_33, c_000000050875_9, c_000000009675_4

Subsystem: Energy Production and Conversion